One subsystem of recon3d_qflux (kemplab/FBA-pipeline), a genome-scale metabolic model of Homo sapiens: 34 reactions and 31 genes.

1. N-Acetylgalactosamine Kinase, EC 2.7.1.157, 2.7.1.162
   ATP + N-Acetyl-D-Galactosamine → H+ + ADP + N-Acetyl-D-Galactosamine 1-Phosphate  (cytosol)

2. UDP-N-Acetylgalactosamine Diphosphorylase, EC 2.7.7.83
   H+ + N-Acetyl-D-Galactosamine 1-Phosphate + Uridine-5'-TrIphosphate → Diphosphate + Uridine-5'-Diphosphate-N-Acetyl-D-Galactosamine  (cytosol)

3. UDP-N-Acetylglucosamine 4-Epimerase, EC 5.1.3.7
   Uridine-5'-Diphosphate-N-Acetyl-Alpha-D-Glucosamine ⇌ Uridine-5'-Diphosphate-N-Acetyl-D-Galactosamine  (cytosol)
   Genes: GALE

4. N-Acetylgalactosamine Kinase (ITP)
   N-Acetyl-D-Galactosamine + Iinosine-5'-Triphosphate → H+ + N-Acetyl-D-Galactosamine 1-Phosphate + Inosine-5'-Diphosphate  (cytosol)

5. N-Acetylneuraminate 9-Phosphate Pyruvate-Lyase (Pyruvate-Phosphorylating), EC 2.5.1.56
   H2O + Phosphoenolpyruvate + D-Mannose 6-Phosphate → Orthophosphate + 2-Keto-3-Deoxy-D-Glycero-D-Galactononic Acid 9-Phosphate  (cytosol)
   Genes: NANS
   Note: EC-2.5.1.56 NCD

6. 2-Keto-3Deoxy-D-Glycero-D-Galactononic Acid Phosphohydrolase
   H2O + 2-Keto-3-Deoxy-D-Glycero-D-Galactononic Acid 9-Phosphate → Orthophosphate + 2-Keto-3-Deoxy-D-Glycero-D-Galactononic Acid  (cytosol)

7. Chitinase, EC 3.2.1.14
   2 H2O + Chitin → 3 N-Acetyl-D-Glucosamine  (cytosol)
   Genes: (CHIT1) or (CHIA) or (MANSC1)

8. N-Acetylglucosamine Kinase, EC 2.7.1.59
   ATP + N-Acetyl-D-Glucosamine → H+ + ADP + N-Acetyl-D-Glucosamine 6-Phosphate  (cytosol)
   Genes: NAGK

9. Phosphoacetylglucosamine Mutase, EC 5.4.2.3
   N-Acetyl-D-Glucosamine 6-Phosphate ⇌ N-Acetyl-D-Glucosamine 1-Phosphate  (cytosol)
   Genes: PGM3

10. UDP-N-Acetylglucosamine Diphosphorylase, EC 2.7.7.23
   H+ + N-Acetyl-D-Glucosamine 1-Phosphate + Uridine-5'-TrIphosphate → Diphosphate + Uridine-5'-Diphosphate-N-Acetyl-Alpha-D-Glucosamine  (cytosol)
   Genes: (UAP1) or (UAP1L1)

11. UDP-N-Acetyl-D-Glucosamine 2-Epimerase (Hydrolysis), EC 5.1.3.14
   H2O + Uridine-5'-Diphosphate-N-Acetyl-Alpha-D-Glucosamine → H+ + Uridine Diphosphate + N-Acetyl-D-Mannosamine  (cytosol)
   Genes: GNE

12. N-Acetylneuraminate Lyase (Reversible), EC 4.1.3.3
   N-Acetylneuraminate ⇌ Pyruvate + N-Acetyl-D-Mannosamine  (cytosol)

13. N-Acetyl-D-Mannosamine Kinase, EC 2.7.1.60
   ATP + N-Acetyl-D-Mannosamine → H+ + ADP + N-Acetyl-D-Mannosamine 6-Phosphate  (cytosol)
   Genes: (GNE) or (NAGK)
   Note: JLR - Kegg R02705

14. N-Acetylneuraminate 9-Phosphate Pyruvate-Lyase (Pyruvate-Phosphorylating), EC 2.5.1.56
   H2O + N-Acetyl-D-Mannosamine 6-Phosphate + Phosphoenolpyruvate → Orthophosphate + N-Acetylneuraminate 9-Phosphate  (cytosol)
   Genes: NANS
   Note: EC-2.5.1.56 NCD

15. N-Acetylneuraminate 9-Phosphate Phosphohydrolase, EC 3.1.3.29
   H2O + N-Acetylneuraminate 9-Phosphate → Orthophosphate + N-Acetylneuraminate  (cytosol)
   Genes: (NANP) or (ACP6) or (ACP5)

16. CMP Sialic Acid Synthase, EC 2.7.7.43
   N-Acetylneuraminate + Cytidine-5'-Triphosphate → Diphosphate + Cytidine-5'-Monophosphate-N-Acetyl-Beta-Neuraminate  (cytosol)
   Genes: CMAS

17. N-Acetylneuraminate, Ferrocytochrome-B5:Oxygen Oxidoreductase (N-Acetyl-Hydroxylating), EC 1.14.18.2
   Oxygen + H+ + NADH + N-Acetylneuraminate → H2O + NAD+ + NeuNGc  (cytosol)

18. N-Acetylglucosamine 2-Epimerase, EC 5.1.3.8
   N-Acetyl-D-Glucosamine ⇌ N-Acetyl-D-Mannosamine  (cytosol)
   Genes: RENBP

19. N-Acetylglucosamine-6-Phosphate Deacetylase, EC 3.5.1.25
   H2O + N-Acetyl-D-Glucosamine 6-Phosphate → D-Glucosamine-6-Phosphate + Acetate  (cytosol)
   Genes: AMDHD2
   Note: acetylglucosamine phosphate deacetylase; acetylaminodeoxyglucosephosphate acetylhydrolase; 2-acetamido-2-deoxy-D-glucose-6-phosphate amidohydrolase

20. N-Acetylglucosamine-6-Phosphate Synthase, EC 2.3.1.4
   Acetyl Coenzyme A + D-Glucosamine-6-Phosphate → H+ + CoA + N-Acetyl-D-Glucosamine 6-Phosphate  (cytosol)
   Genes: GNPNAT1

21. Glucosamine-6-Phosphate Deaminase, EC 3.5.99.6
   H2O + D-Glucosamine-6-Phosphate → Ammonium + D-Fructose 6-Phosphate  (cytosol)
   Genes: (GNPDA1) or (GNPDA2)
   Note: Previously EC 5.3.1.10

22. Glutamine-Fructose-6-Phosphate Transaminase, EC 2.6.1.16
   L-Glutamine + D-Fructose 6-Phosphate → L-Glutamate + D-Glucosamine-6-Phosphate  (cytosol)
   Genes: (GFPT1) or (GFPT2)

23. Chitinase, Extracellular, EC 3.2.1.14
   2 H2O + Chitin → 3 N-Acetyl-D-Glucosamine  (extracellular space)
   Genes: CHIA

24. CMP Sialic Acid Synthase, Nuclear, EC 2.7.7.43
   N-Acetylneuraminate + Cytidine-5'-Triphosphate → Cytidine-5'-Monophosphate-N-Acetyl-Beta-Neuraminate + Diphosphate  (nucleus)
   Genes: CMAS

25. Hexokinase (D-Glucosamine:ATP), EC 2.7.1.1
   ATP + D-Glucosamine → H+ + ADP + D-Glucosamine-6-Phosphate  (cytosol)
   Genes: (GCK) or (HK1) or (HK2) or (HK3) or (HKDC1)
   Note: D-Glucose, D-mannose, D-fructose, sorbitol and D-glucosamine can act as acceptors; ITP and dATP can act as donors. The liver isoenzyme has sometimes been called glucokinase.

26. UDP-N-Acetyl-D-Glucosamine 2-Epimerase, EC 5.1.3.14
   H2O + Uridine-5'-Diphosphate-N-Acetyl-Alpha-D-Glucosamine → H+ + Uridine Diphosphate + N-Acetyl-D-Mannosamine  (endoplasmic reticulum)
   Genes: GNE

27. Hexokinase, EC 2.7.1.1
   Iinosine-5'-Triphosphate + D-Glucosamine → H+ + Inosine-5'-Diphosphate + D-Glucosamine-6-Phosphate  (cytosol)
   Genes: (HK1) or (HK2) or (HK3)

28. Hexokinase, EC 2.7.1.1
   Deoxyadenosine Triphosphate + D-Glucosamine → H+ + D-Glucosamine-6-Phosphate + Deoxyadenosine Diphosphate  (cytosol)
   Genes: (HK1) or (HK2) or (HK3)

29. GDP-L-Fucose:NADP+ 4-Oxidoreductase (3, 5-Epimerizing), EC 1.1.1.271
   H+ + NADH + Guanosine-5'-Diphosphate-4-Dehydro-6-Deoxy-Alpha-D-Mannose → NAD+ + Guanosine-5'-Diphosphate-L-Fucose  (cytosol)
   Genes: GFUS

30. Chitinase
   H2O + 2 Chitin → 3 Chitobiose  (extracellular space)
   Genes: (CHIT1) or (CHIA)

31. Transport Reaction
   Chitobiose [extracellular space] → Chitobiose [lysosome]

32. Beta-N-Acetylhexosaminidase, EC 3.2.1.52
   H2O + Chitobiose → 2 N-Acetyl-D-Glucosamine  (lysosome)
   Genes: (OGA) and (HEXA) and (HEXB)

33. UDP-D-Glucuronate Carboxy-Lyase (UDP-D-Xylose-Forming), EC 4.1.1.35
   H+ + Uridine-5'-Diphosphate-Glucuronate → CO2 + Uridine-5'-Diphosphate-Alpha-D-Xylose  (endoplasmic reticulum)
   Genes: UXS1

34. DTDPglucose 4-Epimerase, EC 5.1.3.2
   Deoxythymidine-5'-Phosphate-D-galactose ⇌ Deoxythymidine-5'Diphosphate-Glucose  (cytosol)
   Genes: GALE

Subsystem: Aminosugar metabolism